Cardiolipin Biosynthesis CL(14:0/14:0/16:0/i-16:0) (SMP0198858)

Organism: Homo sapiens
Category: Metabolite Pathway / Metabolic

Summary:
Cardiolipin (CL) is an important component of the inner mitochondrial membrane where it constitutes about 20% of the total lipid composition. It is essential for the optimal function of numerous enzymes that are involved in mitochondrial energy metabolism (Wikipedia). Cardiolipin biosynthesis occurs mainly in the mitochondria, but there also exists an alternative synthesis route for CDP-diacylglycerol that takes place in the endoplasmic reticulum. This second route may supplement this pathway. All membrane-localized enzymes are coloured dark green in the image. First, dihydroxyacetone phosphate (or glycerone phosphate) from glycolysis is used by the cytosolic enzyme glycerol-3-phosphate dehydrogenase [NAD(+)] to synthesize sn-glycerol 3-phosphate. Second, the mitochondrial outer membrane enzyme glycerol-3-phosphate acyltransferase esterifies an acyl-group to the sn-1 position of sn-glycerol 3-phosphate to form 1-acyl-sn-glycerol 3-phosphate (lysophosphatidic acid or LPA). Third, the enzyme 1-acyl-sn-glycerol-3-phosphate acyltransferase converts LPA into phosphatidic acid (PA or 1,2-diacyl-sn-glycerol 3-phosphate) by esterifying an acyl-group to the sn-2 position of the glycerol backbone. PA is then transferred to the inner mitochondrial membrane to continue cardiolipin synthesis. Fourth, magnesium-dependent phosphatidate cytidylyltransferase catalyzes the conversion of PA into CDP-diacylglycerol. Fifth, CDP-diacylglycerol--glycerol-3-phosphate 3-phosphatidyltransferase synthesizes phosphatidylglycerophosphate (PGP). Sixth, phosphatidylglycerophosphatase and protein-tyrosine phosphatase dephosphorylates PGP to form phosphatidylglycerol (PG). Last, cardiolipin synthase catalyzes the synthesis of cardiolipin by transferring a phosphatidyl group from a second CDP-diacylglycerol to PG. It requires a divalent metal cation cofactor.

Proteins:
Glycerol-3-phosphate dehydrogenase [NAD(+)], cytoplasmic (GPD1, P21695); 1-Acyl-sn-glycerol-3-phosphate acyltransferase epsilon (AGPAT5, Q9NUQ2); Phosphatidate cytidylyltransferase 2 (CDS2, O95674); CDP-diacylglycerol--glycerol-3-phosphate 3-phosphatidyltransferase, mitochondrial (PGS1, Q32NB8); Phosphatidylglycerophosphatase and protein-tyrosine phosphatase 1 (PTPMT1, Q8WUK0); Cardiolipin synthase (CRLS1, Q9UJA2); Glycerol-3-phosphate acyltransferase

Genes in the diagram:
GPAM

Metabolites:
CDP-DG(14:0/14:0); Coenzyme A; Cytidine monophosphate; Cytidine triphosphate; Dihydroxyacetone phosphate; Glycerol 3-phosphate; Hydrogen Ion; LysoPA(14:0/0:0); NAD; NADH; PA(14:0/14:0); PG(16:0/16:0); PGP(14:0/14:0); Phosphate; Pyrophosphate; Tetradecanoyl-CoA ; Water

Reactions among these elements:
1. Dihydroxyacetone phosphate + NADH => Glycerol 3-phosphate + NAD; enzyme: Glycerol-3-phosphate dehydrogenase [NAD(+)], cytoplasmic (GPD1)
2. CDP-DG(14:0/14:0) + Glycerol 3-phosphate => PGP(14:0/14:0) + Cytidine monophosphate; enzyme: CDP-diacylglycerol--glycerol-3-phosphate 3-phosphatidyltransferase, mitochondrial
3. Tetradecanoyl-CoA  + Glycerol 3-phosphate => Coenzyme A + LysoPA(14:0/0:0); enzyme: Glycerol-3-phosphate acyltransferase (GPAM), glycerol-3-phosphate acyltransferase
4. LysoPA(14:0/0:0) + Tetradecanoyl-CoA  => Coenzyme A + PA(14:0/14:0); enzyme: 1-Acyl-sn-glycerol-3-phosphate acyltransferase epsilon

References:
PMID 16678169, PMID 21173190, PMID 22409430, PMID 16460752, PMID 24549054, PMID 7772607, PMID 14702039, PMID 17974005